One subsystem of Path2Models BMID000000141796, a genome-scale metabolic model of Desulfococcus oleovorans (strain DSM 6200 / Hxd3): 27 reactions and 47 genes.
The model assigns no subsystems; reactions are grouped by the KEGG pathway of their KEGG reaction, so a group may be only a fragment of its pathway. Arrows are two-way because the pipeline did not curate directions.

- H2O + ectoine zwitterion <=> N(4)-acetyl-L-2,4-diaminobutyric acid zwitterion in the intracellular. Ectoine hydro-lyase (EC 4.2.1.108), encoded by Dole_0960 or MetaCyc_GHF3_981_MONOMER. KEGG R06979.
- H(+) + CoA + N(4)-acetyl-L-2,4-diaminobutyric acid zwitterion <=> acetyl-CoA(4-) + L-2,4-diazaniumylbutyrate in the intracellular. L-2,4-diaminobutyrate acetyltransferase (EC 2.3.1.178), encoded by Dole_0962 or MetaCyc_GHF3_983_MONOMER. KEGG R06978.
- 2-oxoglutarate + L-2,4-diazaniumylbutyrate <=> L-aspartate 4-semialdehyde + L-glutamate in the intracellular. L-2,4-diaminobutyrate:2-oxoglutarate 4-aminotransferase (EC 2.6.1.-, 2.6.1.76), encoded by Dole_0961 or MetaCyc_GHF3_982_MONOMER. KEGG R06977.
- H(+) + 4-phosphonato-L-aspartic acid(2-) + NADPH <=> L-aspartate 4-semialdehyde + NADP(+) + phosphate in the intracellular. L-Aspartate-4-semialdehyde:NADP+ oxidoreductase (phosphorylating) (EC 1.2.1.11), encoded by Dole_2220 or MetaCyc_GHF3_2253_MONOMER. KEGG R02291.
- H(+) + NADH(2-) + L-aspartate 4-semialdehyde <=> L-homoserine zwitterion + NAD(+) in the intracellular. L-Homoserine:NAD+ oxidoreductase (EC 1.1.1.3), encoded by Dole_0291. KEGG R01773.
- H(+) + O-phosphonato-L-homoserine(2-) + ADP <=> ATP + L-homoserine zwitterion in the intracellular. ATP:L-homoserine O-phosphotransferase (EC 2.7.1.39), encoded by Dole_0290. KEGG R01771.
- H(+) + L-aspartate 4-semialdehyde + NADPH <=> L-homoserine zwitterion + NADP(+) in the intracellular. L-homoserine:NADP+ oxidoreductase (EC 1.1.1.3), encoded by Dole_0291 or MetaCyc_GHF3_1228_MONOMER or MetaCyc_GHF3_296_MONOMER. KEGG R01775.
- H(+) + 3-hydroxypyruvate + NADPH <=> D-glycerate + NADP(+) in the intracellular. D-Glycerate:NADP+ 2-oxidoreductase (EC 1.1.1.79, 1.1.1.81, 1.1.1.92), encoded by Dole_1573 or MetaCyc_GHF3_1596_MONOMER. KEGG R01392.
- H(+) + NADH(2-) + 3-hydroxypyruvate <=> D-glycerate + NAD(+) in the intracellular. D-Glycerate:NAD+ 2-oxidoreductase (EC 1.1.1.26, 1.1.1.29, 1.1.1.79, 1.1.1.81), encoded by Dole_1573. KEGG R01388.
- H(+) + 2-phospho-D-glycerate + ADP <=> D-glycerate + ATP in the intracellular. ATP:(R)-glycerate 2-phosphotransferase (EC 2.7.1.165, 2.7.1.31), encoded by MetaCyc_GHF3_1596_MONOMER. KEGG R08572.
- H(+) + NADH(2-) + 3-phospho-hydroxypyruvate <=> 3-phospho-D-glycerate + NAD(+) in the intracellular. 3-Phospho-D-glycerate:NAD+ 2-oxidoreductase (EC 1.1.1.95), encoded by Dole_2813 or Dole_2852 or MetaCyc_GHF3_2856_MONOMER or MetaCyc_GHF3_2896_MONOMER. KEGG R01513.
- 3-phospho-D-glycerate <=> 2-phospho-D-glycerate in the intracellular. 2-Phospho-D-glycerate 2,3-phosphomutase (EC 5.4.2.1, 5.4.2.4), encoded by Dole_0093 or MetaCyc_GHF3_1948_MONOMER or MetaCyc_GHF3_2906_MONOMER or MetaCyc_GHF3_94_MONOMER. KEGG R01518.
- 2 H(+) + NADH(2-) + L-2-amino-3-oxobutanoate <=> L-threonine zwitterion + NAD(+) in the intracellular. L-threonine:NAD+ oxidoreductase (EC 1.1.1.103), encoded by MetaCyc_GHF3_1344_MONOMER. KEGG R01465.
- O-phosphonato-L-homoserine(2-) + H2O <=> L-threonine zwitterion + phosphate in the intracellular. O-phospho-L-homoserine phosphate-lyase (adding water;L-threonine-forming) (EC 4.2.3.1, 4.2.99.2), encoded by Dole_2746 or MetaCyc_GHF3_2788_MONOMER. KEGG R01466.
- NH4(+) + 2-oxobutanoate <=> L-threonine zwitterion in the intracellular. L-threonine ammonia-lyase (2-oxobutanoate-forming) (EC 4.3.1.19), no gene assigned. KEGG R00996.
- 2-oxoglutarate + O-phospho-L-serine <=> 3-phospho-hydroxypyruvate + L-glutamate in the intracellular. 3-Phosphoserine:2-oxoglutarate aminotransferase (EC 2.6.1.52), encoded by Dole_3221 or MetaCyc_GHF3_3269_MONOMER. KEGG R04173.
- ATP + L-aspartate(1-) <=> 4-phosphonato-L-aspartic acid(2-) + ADP in the intracellular. ATP:L-aspartate 4-phosphotransferase (EC 2.7.2.4), encoded by Dole_0773 or Dole_0959 or MetaCyc_GHF3_980_MONOMER or MetaCyc_GHF3_794_MONOMER. KEGG R00480.
- H2O + O-phospho-L-serine <=> L-serine + phosphate in the intracellular. O-phospho-L-serine phosphohydrolase (EC 3.1.3.2, 3.1.3.26, 3.1.3.3, 3.1.3.8), encoded by Dole_0290 or MetaCyc_GHF3_295_MONOMER. KEGG R00582.
- (6R)-5,10-methylenetetrahydrofolate + H2O + glycine <=> L-serine + (6S)-5,6,7,8-tetrahydrofolate in the intracellular. 5,10-Methylenetetrahydrofolate:glycine hydroxymethyltransferase (EC 2.1.2.1), encoded by Dole_2082 or MetaCyc_GHF3_2111_MONOMER. KEGG R00945.
- H(+) + CMP + 3-sn-phosphatidyl-L-serine <=> a CDP-diacylglycerol + L-serine in the intracellular. CDP-diacylglycerol:L-serine 3-phosphatidyltransferase (EC 2.7.8.8), encoded by Dole_2218 or Dole_2245 or MetaCyc_GHF3_2251_MONOMER. KEGG R01800.
- H2O + D-glyceraldehyde 3-phosphate + L-tryptophan zwitterion <=> L-serine + (1S,2R)-1-C-(indol-3-yl)glycerol 3-phosphate(2-) in the intracellular. L-serine hydro-lyase [adding 1-C-(indol-3-yl)glycerol 3-phosphate; L-tryptophan and glyceraldehyde-3-phosphate-forming] (EC 4.2.1.20), encoded by Dole_1563 or Dole_1564 or Dole_2074 or MetaCyc_GHF3_2103_MONOMER or MetaCyc_GHF3_1586_MONOMER or MetaCyc_GHF3_1587_MONOMER. KEGG R02722.
- L-serine + glyoxylate <=> glycine + 3-hydroxypyruvate in the intracellular. L-Serine:glyoxylate aminotransferase (EC 2.6.1.45), encoded by Dole_2082. KEGG R00588.
- H2O + L-cystathionine dizwitterion <=> homocysteine zwitterion + L-serine in the intracellular. L-serine hydro-lyase (adding homocysteine; L-cystathionine-forming) (EC 4.2.1.22), encoded by MetaCyc_GHF3_1186_MONOMER. KEGG R01290.
- homocysteine zwitterion + betaine <=> N,N-dimethylglycine zwitterion + L-methionine zwitterion in the intracellular. Trimethylaminoacetate:L-homosysteine S-methyltransferase (EC 2.1.1.5), encoded by Dole_2853 or Dole_2958. KEGG R02821.
- NH4(+) + dihydrolipoylprotein + (6R)-5,10-methylenetetrahydrofolate <=> (6S)-5,6,7,8-tetrahydrofolate + S(8)-aminomethyldihydrolipoylprotein in the intracellular. S-aminomethyldihydrolipoylprotein:(6S)-tetrahydrofolate aminomethyltransferase (ammonia-forming) (EC 2.1.2.10), encoded by Dole_2082. KEGG R04125.
- H2O + L-cystathionine dizwitterion <=> NH4(+) + 2-oxobutanoate + L-cysteine zwitterion in the intracellular. L-cystathionine cysteine-lyase (deaminating; 2-oxobutanoate-forming) (EC 4.4.1.1), encoded by MetaCyc_GHF3_1186_MONOMER. KEGG R01001.
- NH4(+) + hydrogen peroxide + methylglyoxal <=> ammonioacetone + H2O + dioxygen in the intracellular. aminoacetone:oxygen oxidoreductase(deaminating) (EC 1.4.3.21, 1.4.3.4), encoded by Dole_0266. KEGG R02529.

Genes: Dole_0093, MetaCyc_GHF3_1948_MONOMER, MetaCyc_GHF3_2906_MONOMER, MetaCyc_GHF3_94_MONOMER, Dole_0960, MetaCyc_GHF3_981_MONOMER, Dole_0962, MetaCyc_GHF3_983_MONOMER, Dole_0961, MetaCyc_GHF3_982_MONOMER, Dole_2813, Dole_2852, MetaCyc_GHF3_2856_MONOMER, MetaCyc_GHF3_2896_MONOMER, Dole_0773, Dole_0959, MetaCyc_GHF3_980_MONOMER, MetaCyc_GHF3_794_MONOMER, Dole_3221, MetaCyc_GHF3_3269_MONOMER, Dole_0290, MetaCyc_GHF3_295_MONOMER, Dole_2082, MetaCyc_GHF3_2111_MONOMER, Dole_2746, MetaCyc_GHF3_2788_MONOMER, Dole_2220, MetaCyc_GHF3_2253_MONOMER, Dole_0291, MetaCyc_GHF3_1228_MONOMER, MetaCyc_GHF3_296_MONOMER, Dole_0266, Dole_1573, MetaCyc_GHF3_1596_MONOMER, Dole_2218, Dole_2245, MetaCyc_GHF3_2251_MONOMER, Dole_1563, Dole_1564, Dole_2074, MetaCyc_GHF3_2103_MONOMER, MetaCyc_GHF3_1586_MONOMER, MetaCyc_GHF3_1587_MONOMER, Dole_2853, Dole_2958, MetaCyc_GHF3_1344_MONOMER, MetaCyc_GHF3_1186_MONOMER

Subsystem: Glycine, serine and threonine metabolism